Glycerophospholipid Metabolism in an organism or community that the file does not name (part 1 of 2)
Subsystem of 130 (SBRG/bigg_models), a genome-scale metabolic model of an organism or community that the file does not name. It holds 246 reactions and 24 genes.

reaction | equation | compartment | EC | gene rule | PMID
ACPPAT120: Acyl-(acyl carrier protein):phosphate acyltransferase (C12:0) | Phosphate + Dodecanoyl-ACP (n-C12:0ACP) + H+ → Dodecanoly-phosphate (n-C12:0) + acyl carrier protein | cytosol | - | ECDH1ME8569_1029 and ECDH1ME8569_1025 | -
APG3PAT120: Acyl-phosphate:glycerol-3-phosphate acyltransferase (C12:0) | Dodecanoly-phosphate (n-C12:0) + Glycerol 3-phosphate → 1-dodecanoyl-sn-glycerol 3-phosphate + H+ + Phosphate | cytosol | - | ECDH1ME8569_2956 | -
AGPAT120: 1-tetradecanoyl-sn-glycerol 3-phosphate O-acyltransferase (n-C12:0) | 1-dodecanoyl-sn-glycerol 3-phosphate + Dodecanoyl-ACP (n-C12:0ACP) → acyl carrier protein + 1,2-didodecanoyl-sn-glycerol 3-phosphate | cytosol | 2.3.1.51 | ECDH1ME8569_2914 | -
DASYN120: CDP-diacylglycerol synthetase (n-C12:0) | CTP + H+ + 1,2-didodecanoyl-sn-glycerol 3-phosphate → Diphosphate + CDP-1,2-didodecanoylglycerol | cytosol | 2.7.7.41 | ECDH1ME8569_0168 | -
CDAPPA120: CDP-Diacylglycerol pyrophostatase (n-C12:0) | CDP-1,2-didodecanoylglycerol + H2O → 2 H+ + CMP + 1,2-didodecanoyl-sn-glycerol 3-phosphate | cytosol | 3.6.1.26 | ECDH1ME8569_3787 | -
PAPA120: Phosphatidate phosphatase (n-C12:0) | 1,2-didodecanoyl-sn-glycerol 3-phosphate + H2O → 1,2-Diacyl-sn-glycerol (didodecanoyl, n-C12:0) + Phosphate | cytosol | - | ECDH1ME8569_1219 | -
DAGK120: Diacylglycerol kinase (n-C12:0) | 1,2-Diacyl-sn-glycerol (didodecanoyl, n-C12:0) + ATP → 1,2-didodecanoyl-sn-glycerol 3-phosphate + H+ + ADP | cytosol | - | ECDH1ME8569_3899 | -
PGSA120: Phosphatidylglycerol synthase (n-C12:0) | CDP-1,2-didodecanoylglycerol + Glycerol 3-phosphate → Phosphatidylglycerophosphate (didodecanoyl, n-C12:0) + CMP + H+ | cytosol | 2.7.8.5 | ECDH1ME8569_1852 | -
PGPP120: Phosphatidylglycerol phosphate phosphatase (n-C14:0) | H2O + Phosphatidylglycerophosphate (didodecanoyl, n-C12:0) → Phosphatidylglycerol (didodecanoyl, n-C12:0) + Phosphate | cytosol | 3.1.3.27 | ECDH1ME8569_1219 or ECDH1ME8569_0403 | -
LPLIPAL2ATE120: Lysophospholipase L2 (acyltransferase, 2-acyl-glycerophosphoethanolamine, n-C12:0) | Phosphatidylglycerol (didodecanoyl, n-C12:0) + 2-Acyl-sn-glycero-3-phosphoethanolamine (n-C12:0) → sn-Glycero-3-phosphoethanolamine + acyl phosphatidylglycerol (n-C12:0) | cytosol | - | ECDH1ME8569_3704 | -
GPDDA2: Glycerophosphodiester phosphodiesterase (Glycerophosphoethanolamine) | H2O + sn-Glycero-3-phosphoethanolamine → Ethanolamine + H+ + Glycerol 3-phosphate | cytosol | 3.1.4.2, 3.1.4.46 | ECDH1ME8569_3326 | -
APG3PAT140: Acyl-phosphate:glycerol-3-phosphate acyltransferase (C14:0) | Tetradecanoyl-phosphate (n-C14:0) + Glycerol 3-phosphate → H+ + 1-tetradecanoyl-sn-glycerol 3-phosphate + Phosphate | cytosol | - | ECDH1ME8569_2956 | -
AGPAT140: 1-tetradecanoyl-sn-glycerol 3-phosphate O-acyltransferase (n-C14:0) | 1-tetradecanoyl-sn-glycerol 3-phosphate + Myristoyl-ACP (n-C14:0ACP) → 1,2-ditetradecanoyl-sn-glycerol 3-phosphate + acyl carrier protein | cytosol | 2.3.1.51 | ECDH1ME8569_2914 | -
DASYN140: CDP-diacylglycerol synthetase (n-C14:0) | CTP + H+ + 1,2-ditetradecanoyl-sn-glycerol 3-phosphate → Diphosphate + CDP-1,2-ditetradecanoylglycerol | cytosol | 2.7.7.41 | ECDH1ME8569_0168 | -
CDAPPA140: CDP-Diacylglycerol pyrophostatase (n-C14:0) | H2O + CDP-1,2-ditetradecanoylglycerol → CMP + 2 H+ + 1,2-ditetradecanoyl-sn-glycerol 3-phosphate | cytosol | 3.6.1.26 | ECDH1ME8569_3787 | -
PAPA140: Phosphatidate phosphatase (n-C14:0) | H2O + 1,2-ditetradecanoyl-sn-glycerol 3-phosphate → 1,2-Diacyl-sn-glycerol (ditetradecanoyl, n-C14:0) + Phosphate | cytosol | - | ECDH1ME8569_1219 | -
DAGK140: Diacylglycerol kinase (n-C14:0) | 1,2-Diacyl-sn-glycerol (ditetradecanoyl, n-C14:0) + ATP → 1,2-ditetradecanoyl-sn-glycerol 3-phosphate + H+ + ADP | cytosol | - | ECDH1ME8569_3899 | -
PGSA140: Phosphatidylglycerol synthase (n-C14:0) | CDP-1,2-ditetradecanoylglycerol + Glycerol 3-phosphate → CMP + H+ + Phosphatidylglycerophosphate (ditetradecanoyl, n-C14:0) | cytosol | - | ECDH1ME8569_1852 | -
PGPP140: Phosphatidylglycerol phosphate phosphatase (n-C14:0) | H2O + Phosphatidylglycerophosphate (ditetradecanoyl, n-C14:0) → Phosphate + Phosphatidylglycerol (ditetradecanoyl, n-C14:0) | cytosol | - | ECDH1ME8569_1219 or ECDH1ME8569_0403 | -
LPLIPAL2ATE140: Lysophospholipase L2 (acyltransferase, 2-acyl-glycerophosphoethanolamine, n-C14:0) | 2-Acyl-sn-glycero-3-phosphoethanolamine (n-C14:0) + Phosphatidylglycerol (ditetradecanoyl, n-C14:0) → acyl phosphatidylglycerol (n-C14:0) + sn-Glycero-3-phosphoethanolamine | cytosol | - | ECDH1ME8569_3704 | -
LPLIPAL2ATG140: Lysophospholipase L2 (acyltransferase, 2-acyl-glycerophosphoglycerol, n-C14:0) | Phosphatidylglycerol (ditetradecanoyl, n-C14:0) + 2-Acyl-sn-glycero-3-phosphoglycerol (n-C14:0) → acyl phosphatidylglycerol (n-C14:0) + Glycerophosphoglycerol | cytosol | - | ECDH1ME8569_3704 | -
GPDDA4: Glycerophosphodiester phosphodiesterase (Glycerophosphoglycerol) | Glycerophosphoglycerol + H2O → H+ + Glycerol 3-phosphate + Glycerol | cytosol | 3.1.4.46 | ECDH1ME8569_3326 | -
APG3PAT141: Acyl-phosphate:glycerol-3-phosphate acyltransferase (C14:1) | Glycerol 3-phosphate + Tetradecanoyl-phosphate (n-C14:1) → H+ + 1-tetradec-7-enoyl-sn-glycerol 3-phosphate + Phosphate | cytosol | - | ECDH1ME8569_2956 | -
AGPAT141: 1-tetradec-7-enoyl-sn-glycerol 3-phosphate O-acyltransferase (n-C14:1) | cis-tetradec-7-enoyl-[acyl-carrier protein] (n-C14:1) + 1-tetradec-7-enoyl-sn-glycerol 3-phosphate → 1,2-ditetradec-7-enoyl-sn-glycerol 3-phosphate + acyl carrier protein | cytosol | 2.3.1.51 | ECDH1ME8569_2914 | -
DASYN141: CDP-diacylglycerol synthetase (n-C14:1) | CTP + H+ + 1,2-ditetradec-7-enoyl-sn-glycerol 3-phosphate → Diphosphate + CDP-1,2-ditetradec-7-enoylglycerol | cytosol | 2.7.7.41 | ECDH1ME8569_0168 | -
CDAPPA141: CDP-Diacylglycerol pyrophostatase (n-C14:1) | H2O + CDP-1,2-ditetradec-7-enoylglycerol → 2 H+ + CMP + 1,2-ditetradec-7-enoyl-sn-glycerol 3-phosphate | cytosol | 3.6.1.26 | ECDH1ME8569_3787 | -
PAPA141: Phosphatidate phosphatase (n-C14:1) | 1,2-ditetradec-7-enoyl-sn-glycerol 3-phosphate + H2O → Phosphate + 1,2-Diacyl-sn-glycerol (ditetradec-7-enoyl, n-C14:1) | cytosol | - | ECDH1ME8569_1219 | -
DAGK141: Diacylglycerol kinase (n-C14:1) | ATP + 1,2-Diacyl-sn-glycerol (ditetradec-7-enoyl, n-C14:1) → H+ + 1,2-ditetradec-7-enoyl-sn-glycerol 3-phosphate + ADP | cytosol | - | ECDH1ME8569_3899 | -
PGSA141: Phosphatidylglycerol synthase (n-C14:1) | Glycerol 3-phosphate + CDP-1,2-ditetradec-7-enoylglycerol → Phosphatidylglycerophosphate (ditetradec-7-enoyl, n-C14:1) + H+ + CMP | cytosol | - | ECDH1ME8569_1852 | -
PGPP141: Phosphatidylglycerol phosphate phosphatase (n-C14:1) | H2O + Phosphatidylglycerophosphate (ditetradec-7-enoyl, n-C14:1) → Phosphate + Phosphatidylglycerol (ditetradec-7-enoyl, n-C14:1) | cytosol | - | ECDH1ME8569_1219 or ECDH1ME8569_0403 | -
LPLIPAL2ATE141: Lysophospholipase L2 (acyltransferase, 2-acyl-glycerophosphoethanolamine, n-C14:1) | Phosphatidylglycerol (ditetradec-7-enoyl, n-C14:1) + 2-Acyl-sn-glycero-3-phosphoethanolamine (n-C14:1) → sn-Glycero-3-phosphoethanolamine + acyl phosphatidylglycerol (n-C14:1) | cytosol | - | ECDH1ME8569_3704 | -
LPLIPAL2ATG141: Lysophospholipase L2 (acyltransferase, 2-acyl-glycerophosphoglycerol, n-C14:1) | 2-Acyl-sn-glycero-3-phosphoglycerol (n-C14:1) + Phosphatidylglycerol (ditetradec-7-enoyl, n-C14:1) → Glycerophosphoglycerol + acyl phosphatidylglycerol (n-C14:1) | cytosol | - | ECDH1ME8569_3704 | -
PSSA141: Phosphatidylserine syntase (n-C14:1) | L-Serine + CDP-1,2-ditetradec-7-enoylglycerol → H+ + CMP + phosphatidylserine (ditetradec-7-enoyl, n-C14:1) | cytosol | - | ECDH1ME8569_2512 | -
PSD141: Phosphatidylserine decarboxylase (n-C14:1) | H+ + phosphatidylserine (ditetradec-7-enoyl, n-C14:1) → CO2 + phosphatidylethanolamine (ditetradec-7-enoyl, n-C14:1) | cytosol | - | ECDH1ME8569_4020 | -
APG3PAT160: Acyl-phosphate:glycerol-3-phosphate acyltransferase (C16:0) | Glycerol 3-phosphate + Hexadecanoyl-phosphate (n-C16:0) → 1-hexadecanoyl-sn-glycerol 3-phosphate + H+ + Phosphate | cytosol | - | ECDH1ME8569_2956 | -
AGPAT160: 1-hexadecanoyl-sn-glycerol 3-phosphate O-acyltransferase (n-C16:0) | 1-hexadecanoyl-sn-glycerol 3-phosphate + Palmitoyl-ACP (n-C16:0ACP) → acyl carrier protein + 1,2-dihexadecanoyl-sn-glycerol 3-phosphate | cytosol | 2.3.1.51 | ECDH1ME8569_2914 | -
DASYN160: CDP-diacylglycerol synthetase (n-C16:0) | CTP + H+ + 1,2-dihexadecanoyl-sn-glycerol 3-phosphate → Diphosphate + CDP-1,2-dihexadecanoylglycerol | cytosol | 2.7.7.41 | ECDH1ME8569_0168 | -
CDAPPA160: CDP-Diacylglycerol pyrophostatase (n-C16:0) | H2O + CDP-1,2-dihexadecanoylglycerol → CMP + 1,2-dihexadecanoyl-sn-glycerol 3-phosphate + 2 H+ | cytosol | 3.6.1.26 | ECDH1ME8569_3787 | -
PAPA160: Phosphatidate phosphatase (n-C16:0) | H2O + 1,2-dihexadecanoyl-sn-glycerol 3-phosphate → 1,2-Diacyl-sn-glycerol (dihexadecanoyl, n-C16:0) + Phosphate | cytosol | 3.1.3.4 | ECDH1ME8569_1219 | -
DAGK160: Diacylglycerol kinase (n-C16:0) | 1,2-Diacyl-sn-glycerol (dihexadecanoyl, n-C16:0) + ATP → H+ + 1,2-dihexadecanoyl-sn-glycerol 3-phosphate + ADP | cytosol | 2.7.1.107 | ECDH1ME8569_3899 | -
PGSA160: Phosphatidylglycerol synthase (n-C16:0) | CDP-1,2-dihexadecanoylglycerol + Glycerol 3-phosphate → CMP + Phosphatidylglycerophosphate (dihexadecanoyl, n-C16:0) + H+ | cytosol | 2.7.8.5 | ECDH1ME8569_1852 | -
PGPP160: Phosphatidylglycerol phosphate phosphatase (n-C16:0) | Phosphatidylglycerophosphate (dihexadecanoyl, n-C16:0) + H2O → Phosphatidylglycerol (dihexadecanoyl, n-C16:0) + Phosphate | cytosol | 3.1.3.27 | ECDH1ME8569_0403 or ECDH1ME8569_1219 | -
LPLIPAL2ATE160: Lysophospholipase L2 (acyltransferase, 2-acyl-glycerophosphoethanolamine, n-C16:0) | Phosphatidylglycerol (dihexadecanoyl, n-C16:0) + 2-Acyl-sn-glycero-3-phosphoethanolamine (n-C16:0) → acyl phosphatidylglycerol (n-C16:0) + sn-Glycero-3-phosphoethanolamine | cytosol | - | ECDH1ME8569_3704 | -
LPLIPAL2ATG160: Lysophospholipase L2 (acyltransferase, 2-acyl-glycerophosphoglycerol, n-C16:0) | Phosphatidylglycerol (dihexadecanoyl, n-C16:0) + 2-Acyl-sn-glycero-3-phosphoglycerol (n-C16:0) → acyl phosphatidylglycerol (n-C16:0) + Glycerophosphoglycerol | cytosol | - | ECDH1ME8569_3704 | -
PSSA160: Phosphatidylserine syntase (n-C16:0) | L-Serine + CDP-1,2-dihexadecanoylglycerol → CMP + H+ + phosphatidylserine (dihexadecanoyl, n-C16:0) | cytosol | 2.7.8.8 | ECDH1ME8569_2512 | -
PSD160: Phosphatidylserine decarboxylase (n-C16:0) | H+ + phosphatidylserine (dihexadecanoyl, n-C16:0) → phosphatidylethanolamine (dihexadecanoyl, n-C16:0) + CO2 | cytosol | 4.1.1.65 | ECDH1ME8569_4020 | -
APG3PAT161: Acyl-phosphate:glycerol-3-phosphate acyltransferase (C16:1) | Glycerol 3-phosphate + Hexadecanoyl-phosphate (n-C16:1) → Phosphate + H+ + 1-hexadec-9-enoyl-sn-glycerol 3-phosphate | cytosol | - | ECDH1ME8569_2956 | -
AGPAT161: 1-hexadec-7-enoyl-sn-glycerol 3-phosphate O-acyltransferase (n-C16:1) | cis-hexadec-9-enoyl-[acyl-carrier protein] (n-C16:1) + 1-hexadec-9-enoyl-sn-glycerol 3-phosphate → acyl carrier protein + 1,2-dihexadec-9-enoyl-sn-glycerol 3-phosphate | cytosol | 2.3.1.51 | ECDH1ME8569_2914 | -
DASYN161: CDP-diacylglycerol synthetase (n-C16:1) | CTP + H+ + 1,2-dihexadec-9-enoyl-sn-glycerol 3-phosphate → CDP-1,2-dihexadec-9-enoylglycerol + Diphosphate | cytosol | 2.7.7.41 | ECDH1ME8569_0168 | -
CDAPPA161: CDP-Diacylglycerol pyrophostatase (n-C16:1) | CDP-1,2-dihexadec-9-enoylglycerol + H2O → 2 H+ + CMP + 1,2-dihexadec-9-enoyl-sn-glycerol 3-phosphate | cytosol | 3.6.1.26 | ECDH1ME8569_3787 | -
PAPA161: Phosphatidate phosphatase (n-C16:1) | 1,2-dihexadec-9-enoyl-sn-glycerol 3-phosphate + H2O → Phosphate + 1,2-Diacyl-sn-glycerol (dihexadec-9-enoyl, n-C16:1) | cytosol | - | ECDH1ME8569_1219 | -
DAGK161: Diacylglycerol kinase (n-C16:1) | ATP + 1,2-Diacyl-sn-glycerol (dihexadec-9-enoyl, n-C16:1) → 1,2-dihexadec-9-enoyl-sn-glycerol 3-phosphate + H+ + ADP | cytosol | - | ECDH1ME8569_3899 | -
PGSA161: Phosphatidylglycerol synthase (n-C16:1) | CDP-1,2-dihexadec-9-enoylglycerol + Glycerol 3-phosphate → Phosphatidylglycerophosphate (dihexadec-9-enoyl, n-C16:1) + CMP + H+ | cytosol | 2.7.8.5 | ECDH1ME8569_1852 | -
PGPP161: Phosphatidylglycerol phosphate phosphatase (n-C16:1) | Phosphatidylglycerophosphate (dihexadec-9-enoyl, n-C16:1) + H2O → Phosphate + Phosphatidylglycerol (dihexadec-9-enoyl, n-C16:1) | cytosol | 3.1.3.27 | ECDH1ME8569_1219 or ECDH1ME8569_0403 | -
CFAS160G: Cyclopropane fatty acid synthase (Phosphatidylglycerol, n-C16:0) | Phosphatidylglycerol (dihexadec-9-enoyl, n-C16:1) + 2 S-Adenosyl-L-methionine → 2 H+ + 2 S-Adenosyl-L-homocysteine + cyclopropane phosphatidylglycerol (dihexadec-9,10-cyclo-anoyl, n-C16:0 cyclo) | cytosol | 2.1.1.79 | ECDH1ME8569_1606 | -
LPLIPAL2ATE161: Lysophospholipase L2 (acyltransferase, 2-acyl-glycerophosphoethanolamine, n-C16:1) | 2-Acyl-sn-glycero-3-phosphoethanolamine (n-C16:1) + Phosphatidylglycerol (dihexadec-9-enoyl, n-C16:1) → sn-Glycero-3-phosphoethanolamine + acyl phosphatidylglycerol (n-C16:1) | cytosol | - | ECDH1ME8569_3704 | -
LPLIPAL2ATG161: Lysophospholipase L2 (acyltransferase, 2-acyl-glycerophosphoglycerol, n-C16:1) | Phosphatidylglycerol (dihexadec-9-enoyl, n-C16:1) + 2-Acyl-sn-glycero-3-phosphoglycerol (n-C16:1) → Glycerophosphoglycerol + acyl phosphatidylglycerol (n-C16:1) | cytosol | - | ECDH1ME8569_3704 | -
PSSA161: Phosphatidylserine syntase (n-C16:1) | CDP-1,2-dihexadec-9-enoylglycerol + L-Serine → H+ + CMP + phosphatidylserine (dihexadec-9-enoyl, n-C16:1) | cytosol | 2.7.8.8 | ECDH1ME8569_2512 | -
PSD161: Phosphatidylserine decarboxylase (n-C16:1) | H+ + phosphatidylserine (dihexadec-9-enoyl, n-C16:1) → phosphatidylethanolamine (dihexadec-9enoyl, n-C16:1) + CO2 | cytosol | 4.1.1.65 | ECDH1ME8569_4020 | -
CFAS160E: Cyclopropane fatty acid synthase (Phosphatidylethanolamine, n-C16:0) | 2 S-Adenosyl-L-methionine + phosphatidylethanolamine (dihexadec-9enoyl, n-C16:1) → 2 H+ + 2 S-Adenosyl-L-homocysteine + cyclopropane phosphatidylethanolamine (dihexadec-9,10-cyclo-anoyl, n-C16:0 cyclo) | cytosol | 2.1.1.79 | ECDH1ME8569_1606 | -
APG3PAT180: Acyl-phosphate:glycerol-3-phosphate acyltransferase (C18:0) | Octadecanoyl-phosphate (n-C18:0) + Glycerol 3-phosphate → 1-octadecanoyl-sn-glycerol 3-phosphate + Phosphate + H+ | cytosol | - | ECDH1ME8569_2956 | -
AGPAT180: 1-octadecanoyl-sn-glycerol 3-phosphate O-acyltransferase (n-C18:0) | 1-octadecanoyl-sn-glycerol 3-phosphate + Octadecanoyl-ACP (n-C18:0ACP) → acyl carrier protein + 1,2-dioctadecanoyl-sn-glycerol 3-phosphate | cytosol | 2.3.1.51 | ECDH1ME8569_2914 | -
DASYN180: CDP-diacylglycerol synthetase (n-C18:0) | CTP + 1,2-dioctadecanoyl-sn-glycerol 3-phosphate + H+ → Diphosphate + CDP-1,2-dioctadecanoylglycerol | cytosol | 2.7.7.41 | ECDH1ME8569_0168 | -
CDAPPA180: CDP-Diacylglycerol pyrophostatase (n-C18:0) | H2O + CDP-1,2-dioctadecanoylglycerol → CMP + 2 H+ + 1,2-dioctadecanoyl-sn-glycerol 3-phosphate | cytosol | 3.6.1.26 | ECDH1ME8569_3787 | -
PAPA180: Phosphatidate phosphatase (n-C18:0) | 1,2-dioctadecanoyl-sn-glycerol 3-phosphate + H2O → Phosphate + 1,2-Diacyl-sn-glycerol (dioctadecanoyl, n-C18:0) | cytosol | - | ECDH1ME8569_1219 | -
DAGK180: Diacylglycerol kinase (n-C18:0) | 1,2-Diacyl-sn-glycerol (dioctadecanoyl, n-C18:0) + ATP → 1,2-dioctadecanoyl-sn-glycerol 3-phosphate + H+ + ADP | cytosol | - | ECDH1ME8569_3899 | -
PGSA180: Phosphatidylglycerol synthase (n-C18:0) | Glycerol 3-phosphate + CDP-1,2-dioctadecanoylglycerol → H+ + CMP + Phosphatidylglycerophosphate (dioctadecanoyl, n-C18:0) | cytosol | 2.7.8.5 | ECDH1ME8569_1852 | -
PGPP180: Phosphatidylglycerol phosphate phosphatase (n-C18:0) | H2O + Phosphatidylglycerophosphate (dioctadecanoyl, n-C18:0) → Phosphate + Phosphatidylglycerol (dioctadecanoyl, n-C18:0) | cytosol | 3.1.3.27 | ECDH1ME8569_0403 or ECDH1ME8569_1219 | -
LPLIPAL2ATE180: Lysophospholipase L2 (acyltransferase, 2-acyl-glycerophosphoethanolamine, n-C18:0) | 2-Acyl-sn-glycero-3-phosphoethanolamine (n-C18:0) + Phosphatidylglycerol (dioctadecanoyl, n-C18:0) → acyl phosphatidylglycerol (n-C18:0) + sn-Glycero-3-phosphoethanolamine | cytosol | - | ECDH1ME8569_3704 | -
LPLIPAL2ATG180: Lysophospholipase L2 (acyltransferase, 2-acyl-glycerophosphoglycerol, n-C18:0) | 2-Acyl-sn-glycero-3-phosphoglycerol (n-C18:0) + Phosphatidylglycerol (dioctadecanoyl, n-C18:0) → acyl phosphatidylglycerol (n-C18:0) + Glycerophosphoglycerol | cytosol | - | ECDH1ME8569_3704 | -
PSSA180: Phosphatidylserine syntase (n-C18:0) | L-Serine + CDP-1,2-dioctadecanoylglycerol → H+ + phosphatidylserine (dioctadecanoyl, n-C18:0) + CMP | cytosol | 2.7.8.8 | ECDH1ME8569_2512 | -
PSD180: Phosphatidylserine decarboxylase (n-C18:0) | H+ + phosphatidylserine (dioctadecanoyl, n-C18:0) → CO2 + phosphatidylethanolamine (dioctadecanoyl, n-C18:0) | cytosol | 4.1.1.65 | ECDH1ME8569_4020 | -
APG3PAT181: Acyl-phosphate:glycerol-3-phosphate acyltransferase (C18:1) | Octadecanoyl-phosphate (n-C18:1) + Glycerol 3-phosphate → 1-octadec-11-enoyl-sn-glycerol 3-phosphate + H+ + Phosphate | cytosol | - | ECDH1ME8569_2956 | -
AGPAT181: 1-octadec-7-enoyl-sn-glycerol 3-phosphate O-acyltransferase (n-C18:1) | 1-octadec-11-enoyl-sn-glycerol 3-phosphate + cis-octadec-11-enoyl-[acyl-carrier protein] (n-C18:1) → 1,2-dioctadec-11-enoyl-sn-glycerol 3-phosphate + acyl carrier protein | cytosol | 2.3.1.51 | ECDH1ME8569_2914 | -
DASYN181: CDP-diacylglycerol synthetase (n-C18:1) | CTP + H+ + 1,2-dioctadec-11-enoyl-sn-glycerol 3-phosphate → Diphosphate + CDP-1,2-dioctadec-11-enoylglycerol | cytosol | 2.7.7.41 | ECDH1ME8569_0168 | -
CDAPPA181: CDP-Diacylglycerol pyrophostatase (n-C18:1) | H2O + CDP-1,2-dioctadec-11-enoylglycerol → 1,2-dioctadec-11-enoyl-sn-glycerol 3-phosphate + 2 H+ + CMP | cytosol | 3.6.1.26 | ECDH1ME8569_3787 | -
PAPA181: Phosphatidate phosphatase (n-C18:1) | 1,2-dioctadec-11-enoyl-sn-glycerol 3-phosphate + H2O → Phosphate + 1,2-Diacyl-sn-glycerol (dioctadec-11-enoyl, n-C18:1) | cytosol | - | ECDH1ME8569_1219 | -
DAGK181: Diacylglycerol kinase (n-C18:1) | 1,2-Diacyl-sn-glycerol (dioctadec-11-enoyl, n-C18:1) + ATP → 1,2-dioctadec-11-enoyl-sn-glycerol 3-phosphate + H+ + ADP | cytosol | - | ECDH1ME8569_3899 | -
PGSA181: Phosphatidylglycerol synthase (n-C18:1) | Glycerol 3-phosphate + CDP-1,2-dioctadec-11-enoylglycerol → CMP + H+ + Phosphatidylglycerophosphate (dioctadec-11-enoyl, n-C18:1) | cytosol | 2.7.8.5 | ECDH1ME8569_1852 | -
PGPP181: Phosphatidylglycerol phosphate phosphatase (n-C18:1) | Phosphatidylglycerophosphate (dioctadec-11-enoyl, n-C18:1) + H2O → Phosphatidylglycerol (dioctadec-11-enoyl, n-C18:1) + Phosphate | cytosol | 3.1.3.27 | ECDH1ME8569_1219 or ECDH1ME8569_0403 | -
CFAS180G: Cyclopropane fatty acid synthase (Phosphatidylglycerol, n-C18:0) | Phosphatidylglycerol (dioctadec-11-enoyl, n-C18:1) + 2 S-Adenosyl-L-methionine → 2 H+ + 2 S-Adenosyl-L-homocysteine + cyclopropane phosphatidylglycerol (dioctadec-11,12-cyclo-anoyl, n-C18:0 cyclo) | cytosol | 2.1.1.79 | ECDH1ME8569_1606 | -
LPLIPAL2ATE181: Lysophospholipase L2 (acyltransferase, 2-acyl-glycerophosphoethanolamine, n-C18:1) | 2-Acyl-sn-glycero-3-phosphoethanolamine (n-C18:1) + Phosphatidylglycerol (dioctadec-11-enoyl, n-C18:1) → sn-Glycero-3-phosphoethanolamine + acyl phosphatidylglycerol (n-C18:1) | cytosol | - | ECDH1ME8569_3704 | -
LPLIPAL2ATG181: Lysophospholipase L2 (acyltransferase, 2-acyl-glycerophosphoglycerol, n-C18:1) | Phosphatidylglycerol (dioctadec-11-enoyl, n-C18:1) + 2-Acyl-sn-glycero-3-phosphoglycerol (n-C18:1) → Glycerophosphoglycerol + acyl phosphatidylglycerol (n-C18:1) | cytosol | - | ECDH1ME8569_3704 | -
PSSA181: Phosphatidylserine syntase (n-C18:1) | L-Serine + CDP-1,2-dioctadec-11-enoylglycerol → H+ + phosphatidylserine (dioctadec-11-enoyl, n-C18:1) + CMP | cytosol | 2.7.8.8 | ECDH1ME8569_2512 | -
PSD181: Phosphatidylserine decarboxylase (n-C18:1) | phosphatidylserine (dioctadec-11-enoyl, n-C18:1) + H+ → phosphatidylethanolamine (dioctadec-11-enoyl, n-C18:1) + CO2 | cytosol | 4.1.1.65 | ECDH1ME8569_4020 | -
CFAS180E: Cyclopropane fatty acid synthase (Phosphatidylethanolamine, n-C18:0) | 2 S-Adenosyl-L-methionine + phosphatidylethanolamine (dioctadec-11-enoyl, n-C18:1) → 2 H+ + cyclopropane phosphatidylethanolamine (dioctadec-11,12-cyclo-anoyl, n-C18:0 cyclo) + 2 S-Adenosyl-L-homocysteine | cytosol | 2.1.1.79 | ECDH1ME8569_1606 | -
G3PAT120: Glycerol-3-phosphate acyltransferase (C12:0) | Glycerol 3-phosphate + Dodecanoyl-ACP (n-C12:0ACP) → 1-dodecanoyl-sn-glycerol 3-phosphate + acyl carrier protein | cytosol | 2.3.1.15 | ECDH1ME8569_1029 and ECDH1ME8569_3898 | -
G3PAT140: Glycerol-3-phosphate acyltransferase (C14:0) | Myristoyl-ACP (n-C14:0ACP) + Glycerol 3-phosphate → 1-tetradecanoyl-sn-glycerol 3-phosphate + acyl carrier protein | cytosol | 2.3.1.15 | ECDH1ME8569_1029 and ECDH1ME8569_3898 | -
G3PAT141: Glycerol-3-phosphate acyltransferase (C14:1) | cis-tetradec-7-enoyl-[acyl-carrier protein] (n-C14:1) + Glycerol 3-phosphate → acyl carrier protein + 1-tetradec-7-enoyl-sn-glycerol 3-phosphate | cytosol | 2.3.1.15 | ECDH1ME8569_1029 and ECDH1ME8569_3898 | -
G3PAT160: Glycerol-3-phosphate acyltransferase (C16:0) | Glycerol 3-phosphate + Palmitoyl-ACP (n-C16:0ACP) → acyl carrier protein + 1-hexadecanoyl-sn-glycerol 3-phosphate | cytosol | 2.3.1.15 | ECDH1ME8569_1029 and ECDH1ME8569_3898 | -
G3PAT161: Glycerol-3-phosphate acyltransferase (C16:1) | cis-hexadec-9-enoyl-[acyl-carrier protein] (n-C16:1) + Glycerol 3-phosphate → acyl carrier protein + 1-hexadec-9-enoyl-sn-glycerol 3-phosphate | cytosol | 2.3.1.15 | ECDH1ME8569_1029 and ECDH1ME8569_3898 | -
G3PAT180: Glycerol-3-phosphate acyltransferase (C18:0) | Glycerol 3-phosphate + Octadecanoyl-ACP (n-C18:0ACP) → acyl carrier protein + 1-octadecanoyl-sn-glycerol 3-phosphate | cytosol | 2.3.1.15 | ECDH1ME8569_1029 and ECDH1ME8569_3898 | -
G3PAT181: Glycerol-3-phosphate acyltransferase (C18:1) | cis-octadec-11-enoyl-[acyl-carrier protein] (n-C18:1) + Glycerol 3-phosphate → 1-octadec-11-enoyl-sn-glycerol 3-phosphate + acyl carrier protein | cytosol | 2.3.1.15 | ECDH1ME8569_1029 and ECDH1ME8569_3898 | -
PSSA140: Phosphatidylserine syntase (n-C14:0) | L-Serine + CDP-1,2-ditetradecanoylglycerol → H+ + CMP + phosphatidylserine (ditetradecanoyl, n-C14:0) | cytosol | - | ECDH1ME8569_2512 | -
PSD140: Phosphatidylserine decarboxylase (n-C14:0) | H+ + phosphatidylserine (ditetradecanoyl, n-C14:0) → phosphatidylethanolamine (ditetradecanoyl, n-C14:0) + CO2 | cytosol | - | ECDH1ME8569_4020 | -
LPLIPAL2ATG120: Lysophospholipase L2 (acyltransferase, 2-acyl-glycerophosphoglycerol, n-C12:0) | 2-Acyl-sn-glycero-3-phosphoglycerol (n-C12:0) + Phosphatidylglycerol (didodecanoyl, n-C12:0) → acyl phosphatidylglycerol (n-C12:0) + Glycerophosphoglycerol | cytosol | - | ECDH1ME8569_3704 | -
PSSA120: Phosphatidylserine syntase (n-C12:0) | L-Serine + CDP-1,2-didodecanoylglycerol → CMP + phosphatidylserine (didodecanoyl, n-C12:0) + H+ | cytosol | 2.7.8.8 | ECDH1ME8569_2512 | -
PSD120: Phosphatidylserine decarboxylase (n-C12:0) | phosphatidylserine (didodecanoyl, n-C12:0) + H+ → phosphatidylethanolamine (didodecanoyl, n-C12:0) + CO2 | cytosol | 4.1.1.65 | ECDH1ME8569_4020 | -
APH120: Acylphosphatase (C12:0) | H2O + Dodecanoly-phosphate (n-C12:0) → Dodecanoate (n-C12:0) + Phosphate + 2 H+ | cytosol | - | ECDH1ME8569_0921 | -
2AGPEAT120: 2-acyl-glycerophospho-ethanolamine acyltransferase (n-C12:0) | 2-Acyl-sn-glycero-3-phosphoethanolamine (n-C12:0) + ATP + Dodecanoate (n-C12:0) → AMP + phosphatidylethanolamine (didodecanoyl, n-C12:0) + Diphosphate | cytosol | - | ECDH1ME8569_2743 | -
2AGPGAT120: 2-acyl-glycerophospho-glycerol acyltransferase (n-C12:0) | ATP + Dodecanoate (n-C12:0) + 2-Acyl-sn-glycero-3-phosphoglycerol (n-C12:0) → AMP + Diphosphate + Phosphatidylglycerol (didodecanoyl, n-C12:0) | cytosol | - | ECDH1ME8569_2743 | -
ACPPAT140: Acyl-(acyl carrier protein):phosphate acyltransferase (C14:0) | H+ + Phosphate + Myristoyl-ACP (n-C14:0ACP) → Tetradecanoyl-phosphate (n-C14:0) + acyl carrier protein | cytosol | - | ECDH1ME8569_1029 and ECDH1ME8569_1025 | -
APH140: Acylphosphatase (C14:0) | H2O + Tetradecanoyl-phosphate (n-C14:0) → tetradecanoate (n-C14:0) + 2 H+ + Phosphate | cytosol | - | ECDH1ME8569_0921 | -
2AGPEAT140: 2-acyl-glycerophospho-ethanolamine acyltransferase (n-C14:0) | 2-Acyl-sn-glycero-3-phosphoethanolamine (n-C14:0) + tetradecanoate (n-C14:0) + ATP → AMP + phosphatidylethanolamine (ditetradecanoyl, n-C14:0) + Diphosphate | cytosol | - | ECDH1ME8569_2743 | -
2AGPGAT140: 2-acyl-glycerophospho-glycerol acyltransferase (n-C14:0) | ATP + 2-Acyl-sn-glycero-3-phosphoglycerol (n-C14:0) + tetradecanoate (n-C14:0) → AMP + Diphosphate + Phosphatidylglycerol (ditetradecanoyl, n-C14:0) | cytosol | - | ECDH1ME8569_2743 | -
ACPPAT141: Acyl-(acyl carrier protein):phosphate acyltransferase (C14:1) | H+ + cis-tetradec-7-enoyl-[acyl-carrier protein] (n-C14:1) + Phosphate → Tetradecanoyl-phosphate (n-C14:1) + acyl carrier protein | cytosol | - | ECDH1ME8569_1029 and ECDH1ME8569_1025 | -
APH141: Acylphosphatase (C14:1) | H2O + Tetradecanoyl-phosphate (n-C14:1) → Phosphate + tetradecenoate (n-C14:1) + 2 H+ | cytosol | - | ECDH1ME8569_0921 | -
2AGPEAT141: 2-acyl-glycerophospho-ethanolamine acyltransferase (n-C14:1) | 2-Acyl-sn-glycero-3-phosphoethanolamine (n-C14:1) + ATP + tetradecenoate (n-C14:1) → AMP + phosphatidylethanolamine (ditetradec-7-enoyl, n-C14:1) + Diphosphate | cytosol | - | ECDH1ME8569_2743 | -
2AGPGAT141: 2-acyl-glycerophospho-glycerol acyltransferase (n-C14:1) | ATP + 2-Acyl-sn-glycero-3-phosphoglycerol (n-C14:1) + tetradecenoate (n-C14:1) → Diphosphate + AMP + Phosphatidylglycerol (ditetradec-7-enoyl, n-C14:1) | cytosol | - | ECDH1ME8569_2743 | -
ACPPAT160: Acyl-(acyl carrier protein):phosphate acyltransferase (C16:0) | H+ + Palmitoyl-ACP (n-C16:0ACP) + Phosphate → Hexadecanoyl-phosphate (n-C16:0) + acyl carrier protein | cytosol | - | ECDH1ME8569_1029 and ECDH1ME8569_1025 | -
APH160: Acylphosphatase (C16:0) | H2O + Hexadecanoyl-phosphate (n-C16:0) → Phosphate + 2 H+ + Hexadecanoate (n-C16:0) | cytosol | - | ECDH1ME8569_0921 | -
2AGPEAT160: 2-acyl-glycerophospho-ethanolamine acyltransferase (n-C16:0) | ATP + 2-Acyl-sn-glycero-3-phosphoethanolamine (n-C16:0) + Hexadecanoate (n-C16:0) → AMP + Diphosphate + phosphatidylethanolamine (dihexadecanoyl, n-C16:0) | cytosol | 2.3.1.40 | ECDH1ME8569_2743 | -
2AGPGAT160: 2-acyl-glycerophospho-glycerol acyltransferase (n-C16:0) | ATP + Hexadecanoate (n-C16:0) + 2-Acyl-sn-glycero-3-phosphoglycerol (n-C16:0) → Phosphatidylglycerol (dihexadecanoyl, n-C16:0) + AMP + Diphosphate | cytosol | - | ECDH1ME8569_2743 | -
ACPPAT161: Acyl-(acyl carrier protein):phosphate acyltransferase (C16:1) | cis-hexadec-9-enoyl-[acyl-carrier protein] (n-C16:1) + Phosphate + H+ → acyl carrier protein + Hexadecanoyl-phosphate (n-C16:1) | cytosol | - | ECDH1ME8569_1029 and ECDH1ME8569_1025 | -
APH161: Acylphosphatase (C16:1) | H2O + Hexadecanoyl-phosphate (n-C16:1) → Phosphate + Hexadecenoate (n-C16:1) + 2 H+ | cytosol | - | ECDH1ME8569_0921 | -
2AGPEAT161: 2-acyl-glycerophospho-ethanolamine acyltransferase (n-C16:1) | 2-Acyl-sn-glycero-3-phosphoethanolamine (n-C16:1) + ATP + Hexadecenoate (n-C16:1) → AMP + Diphosphate + phosphatidylethanolamine (dihexadec-9enoyl, n-C16:1) | cytosol | - | ECDH1ME8569_2743 | -
2AGPGAT161: 2-acyl-glycerophospho-glycerol acyltransferase (n-C16:1) | 2-Acyl-sn-glycero-3-phosphoglycerol (n-C16:1) + Hexadecenoate (n-C16:1) + ATP → AMP + Diphosphate + Phosphatidylglycerol (dihexadec-9-enoyl, n-C16:1) | cytosol | - | ECDH1ME8569_2743 | -
ACPPAT180: Acyl-(acyl carrier protein):phosphate acyltransferase (C18:0) | Phosphate + Octadecanoyl-ACP (n-C18:0ACP) + H+ → Octadecanoyl-phosphate (n-C18:0) + acyl carrier protein | cytosol | - | ECDH1ME8569_1029 and ECDH1ME8569_1025 | -
APH180: Acylphosphatase (C18:0) | H2O + Octadecanoyl-phosphate (n-C18:0) → octadecanoate (n-C18:0) + 2 H+ + Phosphate | cytosol | - | ECDH1ME8569_0921 | -
2AGPEAT180: 2-acyl-glycerophospho-ethanolamine acyltransferase (n-C18:0) | octadecanoate (n-C18:0) + ATP + 2-Acyl-sn-glycero-3-phosphoethanolamine (n-C18:0) → AMP + Diphosphate + phosphatidylethanolamine (dioctadecanoyl, n-C18:0) | cytosol | 2.3.1.40 | ECDH1ME8569_2743 | -
2AGPGAT180: 2-acyl-glycerophospho-glycerol acyltransferase (n-C18:0) | octadecanoate (n-C18:0) + ATP + 2-Acyl-sn-glycero-3-phosphoglycerol (n-C18:0) → AMP + Phosphatidylglycerol (dioctadecanoyl, n-C18:0) + Diphosphate | cytosol | - | ECDH1ME8569_2743 | -
ACPPAT181: Acyl-(acyl carrier protein):phosphate acyltransferase (C18:1) | Phosphate + cis-octadec-11-enoyl-[acyl-carrier protein] (n-C18:1) + H+ → Octadecanoyl-phosphate (n-C18:1) + acyl carrier protein | cytosol | - | ECDH1ME8569_1029 and ECDH1ME8569_1025 | -
APH181: Acylphosphatase (C18:1) | H2O + Octadecanoyl-phosphate (n-C18:1) → octadecenoate (n-C18:1) + Phosphate + 2 H+ | cytosol | - | ECDH1ME8569_0921 | -
2AGPEAT181: 2-acyl-glycerophospho-ethanolamine acyltransferase (n-C18:1) | ATP + octadecenoate (n-C18:1) + 2-Acyl-sn-glycero-3-phosphoethanolamine (n-C18:1) → AMP + Diphosphate + phosphatidylethanolamine (dioctadec-11-enoyl, n-C18:1) | cytosol | - | ECDH1ME8569_2743 | -